A KEGG organism pathway
Organism: Methanothrix thermoacetophila (Prokaryotes > Archaea > Methanobacteriota > Methanothrix)
The steps and any description are KEGG's general ones. This genome's genes are matched to them by orthology.

## Reactions
Adenylyl sulfate => 3'-Phosphoadenylyl sulfate. ATP + Adenylyl sulfate <=> ADP + 3'-Phosphoadenylyl sulfate (R00509, EC 2.7.1.25). Catalysed by adenylylsulfate kinase: Mthe_1043.

Name of this pathway: Sulfur cycle - Methanothrix thermoacetophila
KEGG pathway mtp01320
Class: Pathway map

Sulfur is one of the six most common chemical elements CHNOPS that constitute living organisms. This map shows a biogeochemical cycle of sulfur compounds and how different microorganisms are responsible for chemical transformations under different environments including atmospheric, hydrospheric and lithospheric environments. Details of chemical reactions and responsible enzymes are shown in map00920 for Sulfur metabolism. Here chemical transformations are represented by KEGG modules, including sulfur reduction from elemental sulfur to hydrogen sulfide by sulfur-reducing bacteria and archaea, sulfide oxidation from hydrogen sulfide to elemental sulfur by sulfur-oxidizing phototrophs, sulfur oxidataion from thiosulfate to sulfate by sulfur-oxidizing chemotrophs, dissimilatory sulfate reduction by sulfate-reducing bacteria and archaea, and assimilatory sulfate reduction by both prokaryotes and eukaryotes excluding animals.
